Pathway: Biosynthesis of amino acids - Gemmatimonas groenlandica
KEGG pathway ggr01230
Organism: Gemmatimonas groenlandica (Prokaryotes > Bacteria > Gemmatimonadota > Gemmatimonas)
Genes are placed on KEGG's reference pathway by orthology. The organism may not use every step.
Only part of this genome's gene assignments is listed here.
Class: Pathway map

This map presents a modular architecture of the biosynthesis pathways of twenty amino acids, which may be viewed as consisting of the core part and its extensions. The core part is the KEGG module for conversion of three-carbon compounds from glyceraldehyde-3P to pyruvate, together with the pathways around serine and glycine. This KEGG module is the most conserved one in the KEGG MODULE database and is found in almost all the completely sequenced genomes. The extensions are the pathways containing the reaction modules RM001, RM033, RM032, and RM002 for biosynthesis of branched-chain amino acids (left) and basic amino acids (bottom), and the pathways for biosynthesis of histidine and aromatic amino acids (top right). It is interesting to note that the so-called essential amino acids that cannot be synthesized in human and other organisms generally appear in these extensions. Furthermore, the bottom extension of basic amino acids appears to be most divergent containing multiple pathways for lysine biosynthesis and multiple gene sets for arginine biosynthesis.

## Lysine biosynthesis, succinyl-DAP pathway, aspartate => lysine (module M00016, complete in this genome)
1) L-Aspartate => 4-Phospho-L-aspartate. ATP + L-Aspartate <=> ADP + 4-Phospho-L-aspartate (R00480, EC 2.7.2.4). Catalysed by aspartate kinase: lysC (HKW67_05075); bifunctional aspartokinase / homoserine dehydrogenase 1: thrA (HKW67_07630).
2) 4-Phospho-L-aspartate => L-Aspartate 4-semialdehyde. L-Aspartate 4-semialdehyde + Orthophosphate + NADP+ <=> 4-Phospho-L-aspartate + NADPH + H+ (R02291, EC 1.2.1.11). Catalysed by aspartate-semialdehyde dehydrogenase: asd (HKW67_05070).
3) L-Aspartate 4-semialdehyde => (2S,4S)-4-Hydroxy-2,3,4,5-tetrahydrodipicolinate. L-Aspartate 4-semialdehyde + Pyruvate <=> (2S,4S)-4-Hydroxy-2,3,4,5-tetrahydrodipicolinate + H2O (R10147, EC 4.3.3.7). Catalysed by 4-hydroxy-tetrahydrodipicolinate synthase: HKW67_05085, HKW67_10370.
4) (2S,4S)-4-Hydroxy-2,3,4,5-tetrahydrodipicolinate => 2,3,4,5-Tetrahydrodipicolinate. 2,3,4,5-Tetrahydrodipicolinate + NAD+ + H2O <=> (2S,4S)-4-Hydroxy-2,3,4,5-tetrahydrodipicolinate + NADH + H+ (R04198, EC 1.17.1.8). Catalysed by 4-hydroxy-tetrahydrodipicolinate reductase: dapB (HKW67_05080). Alternatively: 2,3,4,5-Tetrahydrodipicolinate + NADP+ + H2O <=> (2S,4S)-4-Hydroxy-2,3,4,5-tetrahydrodipicolinate + NADPH + H+ (R04199, EC 1.17.1.8). Catalysed by 4-hydroxy-tetrahydrodipicolinate reductase: dapB.
5) 2,3,4,5-Tetrahydrodipicolinate => N-Succinyl-2-L-amino-6-oxoheptanedioate. Succinyl-CoA + 2,3,4,5-Tetrahydrodipicolinate + H2O <=> CoA + N-Succinyl-2-L-amino-6-oxoheptanedioate (R04365, EC 2.3.1.117). Catalysed by 2,3,4,5-tetrahydropyridine-2,6-dicarboxylate N-succinyltransferase: HKW67_05090.
6) N-Succinyl-2-L-amino-6-oxoheptanedioate => N-Succinyl-LL-2,6-diaminoheptanedioate. N-Succinyl-LL-2,6-diaminoheptanedioate + 2-Oxoglutarate <=> N-Succinyl-2-L-amino-6-oxoheptanedioate + L-Glutamate (R04475, EC 2.6.1.17). Catalysed by acetylornithine/N-succinyldiaminopimelate aminotransferase: HKW67_14685.
7) N-Succinyl-LL-2,6-diaminoheptanedioate => LL-2,6-Diaminoheptanedioate. N-Succinyl-LL-2,6-diaminoheptanedioate + H2O <=> Succinate + LL-2,6-Diaminoheptanedioate (R02734, EC 3.5.1.18). Catalysed by succinyl-diaminopimelate desuccinylase: HKW67_05065, HKW67_12710.
8) LL-2,6-Diaminoheptanedioate <=> meso-2,6-Diaminoheptanedioate (R02735, EC 5.1.1.7). Catalysed by diaminopimelate epimerase: dapF (HKW67_05985).
9) meso-2,6-Diaminoheptanedioate => L-Lysine. meso-2,6-Diaminoheptanedioate <=> L-Lysine + CO2 (R00451, EC 4.1.1.20). Catalysed by diaminopimelate decarboxylase: lysA (HKW67_05275).

## Histidine biosynthesis, PRPP => histidine (module M00026, complete in this genome)
1) 5-Phospho-alpha-D-ribose 1-diphosphate => 1-(5-Phospho-D-ribosyl)-ATP. 1-(5-Phospho-D-ribosyl)-ATP + Diphosphate <=> ATP + 5-Phospho-alpha-D-ribose 1-diphosphate (R01071, EC 2.4.2.17). Catalysed by ATP phosphoribosyltransferase: HKW67_14775.
2) 1-(5-Phospho-D-ribosyl)-ATP => Phosphoribosyl-AMP. Reaction R04035.
3) Phosphoribosyl-AMP => 5-(5-Phospho-D-ribosylaminoformimino)-1-(5-phosphoribosyl)-imidazole-4-carboxamide. Reaction R04037.
4) 5-(5-Phospho-D-ribosylaminoformimino)-1-(5-phosphoribosyl)-imidazole-4-carboxamide <=> N-(5'-Phospho-D-1'-ribulosylformimino)-5-amino-1-(5''-phospho-D-ribosyl)-4-imidazolecarboxamide (R04640, EC 5.3.1.16). Catalysed by phosphoribosylformimino-5-aminoimidazole carboxamide ribotide isomerase: hisA (HKW67_14795).
5) N-(5'-Phospho-D-1'-ribulosylformimino)-5-amino-1-(5''-phospho-D-ribosyl)-4-imidazolecarboxamide => D-erythro-1-(Imidazol-4-yl)glycerol 3-phosphate. N-(5'-Phospho-D-1'-ribulosylformimino)-5-amino-1-(5''-phospho-D-ribosyl)-4-imidazolecarboxamide + L-Glutamine <=> D-erythro-1-(Imidazol-4-yl)glycerol 3-phosphate + 1-(5'-Phosphoribosyl)-5-amino-4-imidazolecarboxamide + L-Glutamate (R04558, EC 4.3.2.10). Catalysed by imidazole glycerol-phosphate synthase subunit HisF: hisF (HKW67_14805); imidazole glycerol-phosphate synthase subunit HisH: hisH (HKW67_14790).
6) D-erythro-1-(Imidazol-4-yl)glycerol 3-phosphate => 3-(Imidazol-4-yl)-2-oxopropyl phosphate. Reaction R03457.
7) 3-(Imidazol-4-yl)-2-oxopropyl phosphate => L-Histidinol phosphate. L-Histidinol phosphate + 2-Oxoglutarate <=> 3-(Imidazol-4-yl)-2-oxopropyl phosphate + L-Glutamate (R03243, EC 2.6.1.9). Catalysed by histidinol-phosphate aminotransferase: HKW67_14785, HKW67_16435, HKW67_17725.
8) L-Histidinol phosphate => L-Histidinol. L-Histidinol phosphate + H2O <=> L-Histidinol + Orthophosphate (R03013, EC 3.1.3.15). Catalysed by histidinol-phosphatase: hisN (HKW67_14810).
9) L-Histidinol => L-Histidinal. L-Histidinol + NAD+ <=> L-Histidinal + NADH + H+ (R03012, EC 1.1.1.23). Catalysed by histidinol dehydrogenase: hisD (HKW67_14780).
10) L-Histidinal => L-Histidine. L-Histidinal + H2O + NAD+ <=> L-Histidine + NADH + H+ (R01163, EC 1.1.1.23). Catalysed by histidinol dehydrogenase: hisD.

## Ornithine biosynthesis, glutamate => ornithine (module M00028, complete in this genome)
1) L-Glutamate => N-Acetyl-L-glutamate. Acetyl-CoA + L-Glutamate <=> CoA + N-Acetyl-L-glutamate (R00259, EC 2.3.1.1). Catalysed by glutamate N-acetyltransferase / amino-acid N-acetyltransferase: argJ (HKW67_01600).
2) N-Acetyl-L-glutamate => N-Acetyl-L-glutamate 5-phosphate. ATP + N-Acetyl-L-glutamate <=> ADP + N-Acetyl-L-glutamate 5-phosphate (R02649, EC 2.7.2.8). Catalysed by acetylglutamate kinase: argB (HKW67_14690).
3) N-Acetyl-L-glutamate 5-phosphate => N-Acetyl-L-glutamate 5-semialdehyde. N-Acetyl-L-glutamate 5-semialdehyde + Orthophosphate + NADP+ <=> N-Acetyl-L-glutamate 5-phosphate + NADPH + H+ (R03443, EC 1.2.1.38). Catalysed by N-acetyl-gamma-glutamyl-phosphate reductase: argC (HKW67_14695).
4) N-Acetyl-L-glutamate 5-semialdehyde => N-Acetylornithine. N-Acetylornithine + 2-Oxoglutarate <=> N-Acetyl-L-glutamate 5-semialdehyde + L-Glutamate (R02283, EC 2.6.1.11). Catalysed by acetylornithine/N-succinyldiaminopimelate aminotransferase: HKW67_14685.
5) N-Acetylornithine => L-Ornithine. N-Acetylornithine + L-Glutamate <=> L-Ornithine + N-Acetyl-L-glutamate (R02282, EC 2.3.1.35). Catalysed by glutamate N-acetyltransferase / amino-acid N-acetyltransferase: argJ.

## Glycolysis, core module involving three-carbon compounds (module M00002, complete in this genome)
1) Glycerone phosphate <=> D-Glyceraldehyde 3-phosphate. Reaction R01015.
2) D-Glyceraldehyde 3-phosphate <=> 3-Phospho-D-glyceroyl phosphate. D-Glyceraldehyde 3-phosphate + Orthophosphate + NAD+ <=> 3-Phospho-D-glyceroyl phosphate + NADH + H+ (R01061, EC 1.2.1.12). Catalysed by glyceraldehyde 3-phosphate dehydrogenase (phosphorylating): gap (HKW67_05655).
3) 3-Phospho-D-glyceroyl phosphate <=> 3-Phospho-D-glycerate. Reaction R01512.
4) 3-Phospho-D-glycerate <=> 2-Phospho-D-glycerate. 2-Phospho-D-glycerate <=> 3-Phospho-D-glycerate (R01518, EC 5.4.2.12). Catalysed by 2,3-bisphosphoglycerate-independent phosphoglycerate mutase: HKW67_02180.
5) 2-Phospho-D-glycerate <=> Phosphoenolpyruvate. 2-Phospho-D-glycerate <=> Phosphoenolpyruvate + H2O (R00658, EC 4.2.1.11). Catalysed by enolase 1/2/3: eno (HKW67_07875).
6) Phosphoenolpyruvate => Pyruvate. ATP + Pyruvate <=> ADP + Phosphoenolpyruvate (R00200, EC 2.7.1.40). Catalysed by pyruvate kinase: pyk (HKW67_09085).

## Tyrosine biosynthesis, chorismate => HPP => tyrosine (module M00025, complete in this genome)
1) Chorismate <=> Prephenate (R01715, EC 5.4.99.5). Catalysed by chorismate mutase / prephenate dehydrogenase: tyrA (HKW67_07045).
2) Prephenate => 3-(4-Hydroxyphenyl)pyruvate. Prephenate + NAD+ <=> 3-(4-Hydroxyphenyl)pyruvate + CO2 + NADH + H+ (R01728, EC 1.3.1.12). Catalysed by chorismate mutase / prephenate dehydrogenase: tyrA.
3) 3-(4-Hydroxyphenyl)pyruvate => L-Tyrosine. L-Tyrosine + 2-Oxoglutarate <=> 3-(4-Hydroxyphenyl)pyruvate + L-Glutamate (R00734, EC 2.6.1.1, 2.6.1.57, 2.6.1.9). Catalysed by aspartate aminotransferase: HKW67_11090; histidinol-phosphate aminotransferase: HKW67_14785, HKW67_16435, HKW67_17725; aromatic-amino-acid transaminase: HKW67_15345.

## Arginine biosynthesis, ornithine => arginine (module M00844, complete in this genome)
1) Carbamoyl phosphate + L-Ornithine => L-Citrulline. Carbamoyl phosphate + L-Ornithine <=> Orthophosphate + L-Citrulline (R01398, EC 2.1.3.3). Catalysed by ornithine carbamoyltransferase: argF (HKW67_01955).
2) L-Citrulline + L-Aspartate => N-(L-Arginino)succinate. ATP + L-Citrulline + L-Aspartate <=> AMP + Diphosphate + N-(L-Arginino)succinate (R01954, EC 6.3.4.5). Catalysed by argininosuccinate synthase: argG (HKW67_14950).
3) N-(L-Arginino)succinate => L-Arginine + Fumarate. N-(L-Arginino)succinate <=> Fumarate + L-Arginine (R01086, EC 4.3.2.1). Catalysed by argininosuccinate lyase: argH (HKW67_14705).

## Cysteine biosynthesis, homocysteine + serine => cysteine (module M00338, complete in this genome)
1) L-Serine + L-Homocysteine => L-Cystathionine. L-Serine + L-Homocysteine <=> L-Cystathionine + H2O (R01290, EC 4.2.1.22). Catalysed by cystathionine beta-synthase: HKW67_15895.
2) L-Cystathionine => L-Cysteine. L-Cystathionine + H2O <=> L-Cysteine + Ammonia + 2-Oxobutanoate (R01001, EC 4.4.1.1). Catalysed by cystathionine gamma-lyase: HKW67_02330.

## Citrate cycle, first carbon oxidation, oxaloacetate => 2-oxoglutarate (module M00010, complete in this genome)
1) Oxaloacetate + Acetyl-CoA => Citrate. Reaction R00351.
2) Citrate => Isocitrate. Citrate <=> cis-Aconitate + H2O (R01325, EC 4.2.1.3). Catalysed by aconitate hydratase A / 2-methylisocitrate dehydratase: acnA (HKW67_01065). Then: Isocitrate <=> cis-Aconitate + H2O (R01900, EC 4.2.1.3). Catalysed by aconitate hydratase A / 2-methylisocitrate dehydratase: acnA. Alternatively: Citrate <=> Isocitrate (R01324, EC 4.2.1.3). Catalysed by aconitate hydratase A / 2-methylisocitrate dehydratase: acnA.
3) Isocitrate => 2-Oxoglutarate. Isocitrate + NADP+ <=> Oxalosuccinate + NADPH + H+ (R01899, EC 1.1.1.42). Catalysed by isocitrate dehydrogenase: HKW67_02740. Then: Oxalosuccinate <=> 2-Oxoglutarate + CO2 (R00268, EC 1.1.1.42). Catalysed by isocitrate dehydrogenase: HKW67_02740. Alternatively: Isocitrate + NADP+ <=> 2-Oxoglutarate + CO2 + NADPH + H+ (R00267, EC 1.1.1.42). Catalysed by isocitrate dehydrogenase: HKW67_02740.

## Shikimate pathway, phosphoenolpyruvate + erythrose-4P => chorismate (module M00022, partly present)
1) Phosphoenolpyruvate + D-Erythrose 4-phosphate => 2-Dehydro-3-deoxy-D-arabino-heptonate 7-phosphate. Phosphoenolpyruvate + D-Erythrose 4-phosphate + H2O <=> 2-Dehydro-3-deoxy-D-arabino-heptonate 7-phosphate + Orthophosphate (R01826, EC 2.5.1.54). Catalysed by 3-deoxy-7-phosphoheptulonate synthase: aroF (HKW67_08420), aroF (HKW67_16240).
2) 2-Dehydro-3-deoxy-D-arabino-heptonate 7-phosphate => 3-Dehydroquinate. 2-Dehydro-3-deoxy-D-arabino-heptonate 7-phosphate <=> 3-Dehydroquinate + Orthophosphate (R03083, EC 4.2.3.4). Catalysed by 3-dehydroquinate synthase: aroB (HKW67_11985).
3) 3-Dehydroquinate => 3-Dehydroshikimate. 3-Dehydroquinate <=> 3-Dehydroshikimate + H2O (R03084, EC 4.2.1.10). Catalysed by 3-dehydroquinate dehydratase II: aroQ (HKW67_04700).
4) 3-Dehydroshikimate => Shikimate. Reaction R02413.
5) Shikimate => Shikimate 3-phosphate. ATP + Shikimate <=> ADP + Shikimate 3-phosphate (R02412, EC 2.7.1.71). Catalysed by shikimate kinase: HKW67_01875.
6) Shikimate 3-phosphate => 5-O-(1-Carboxyvinyl)-3-phosphoshikimate. Phosphoenolpyruvate + Shikimate 3-phosphate <=> Orthophosphate + 5-O-(1-Carboxyvinyl)-3-phosphoshikimate (R03460, EC 2.5.1.19). Catalysed by 3-phosphoshikimate 1-carboxyvinyltransferase: aroA (HKW67_05095).
7) 5-O-(1-Carboxyvinyl)-3-phosphoshikimate => Chorismate. 5-O-(1-Carboxyvinyl)-3-phosphoshikimate <=> Chorismate + Orthophosphate (R01714, EC 4.2.3.5). Catalysed by chorismate synthase: aroC (HKW67_01870).

## Methionine biosynthesis, aspartate => homoserine => methionine (module M00017, partly present)
1) L-Aspartate => 4-Phospho-L-aspartate. Reaction R00480 (lysC, thrA), as in step 1 of module M00016.
2) 4-Phospho-L-aspartate => L-Aspartate 4-semialdehyde. Reaction R02291 (asd), as in step 2 of module M00016.
3) L-Aspartate 4-semialdehyde => L-Homoserine. L-Homoserine + NAD+ <=> L-Aspartate 4-semialdehyde + NADH + H+ (R01773, EC 1.1.1.3). Catalysed by bifunctional aspartokinase / homoserine dehydrogenase 1: thrA. Alternatively: L-Homoserine + NADP+ <=> L-Aspartate 4-semialdehyde + NADPH + H+ (R01775, EC 1.1.1.3). Catalysed by bifunctional aspartokinase / homoserine dehydrogenase 1: thrA.
4) L-Homoserine => O-Succinyl-L-homoserine. Reaction R01777.
5) O-Succinyl-L-homoserine => L-Cystathionine. Reaction R03260.
6) From the product of step 3: L-Homoserine => O-Phospho-L-homoserine. Reaction R01771.
7) O-Phospho-L-homoserine => L-Cystathionine. Reaction R13363.
8) L-Cystathionine => L-Homocysteine. Reaction R01286.
9) L-Homocysteine => L-Methionine. 5-Methyltetrahydrofolate + L-Homocysteine <=> Tetrahydrofolate + L-Methionine (R00946, EC 2.1.1.13). Catalysed by 5-methyltetrahydrofolate--homocysteine methyltransferase: metH (HKW67_12255).

## Pentose phosphate pathway, non-oxidative phase, fructose-6P => ribose-5P (module M00007, partly present)
1) D-Fructose 6-phosphate + D-Glyceraldehyde 3-phosphate <=> D-Erythrose 4-phosphate + D-Xylulose 5-phosphate (R01067, EC 2.2.1.1). Catalysed by transketolase: HKW67_00125.
2) D-Erythrose 4-phosphate + D-Fructose 6-phosphate <=> Sedoheptulose 7-phosphate + D-Glyceraldehyde 3-phosphate. Reaction R08575.
3) Sedoheptulose 7-phosphate + D-Glyceraldehyde 3-phosphate <=> D-Ribose 5-phosphate + D-Xylulose 5-phosphate (R01641, EC 2.2.1.1). Catalysed by transketolase: HKW67_00125.
4) D-Xylulose 5-phosphate <=> D-Ribulose 5-phosphate. Reaction R01529.
5) D-Ribulose 5-phosphate <=> D-Ribose 5-phosphate. D-Ribose 5-phosphate <=> D-Ribulose 5-phosphate (R01056, EC 5.3.1.6). Catalysed by ribose 5-phosphate isomerase B: rpiB (HKW67_07910).

## Further reactions
  3-Methyl-2-oxobutanoic acid <=> L-Valine. L-Valine + 2-Oxoglutarate <=> 3-Methyl-2-oxobutanoic acid + L-Glutamate (R01214, EC 2.6.1.42). Catalysed by branched-chain amino acid aminotransferase: HKW67_16790.
  (S)-3-Methyl-2-oxopentanoic acid <=> L-Isoleucine. L-Isoleucine + 2-Oxoglutarate <=> (S)-3-Methyl-2-oxopentanoic acid + L-Glutamate (R02199, EC 2.6.1.42). Catalysed by branched-chain amino acid aminotransferase: HKW67_16790.
  N-Acetyl-L-2-amino-6-oxopimelate => N6-Acetyl-LL-2,6-diaminoheptanedioate. N6-Acetyl-LL-2,6-diaminoheptanedioate + 2-Oxoglutarate <=> N-Acetyl-L-2-amino-6-oxopimelate + L-Glutamate (R04467, EC 2.6.1.-). Catalysed by aminotransferase: HKW67_08225.
  2,3,4,5-Tetrahydrodipicolinate => LL-2,6-Diaminoheptanedioate. LL-2,6-Diaminoheptanedioate + 2-Oxoglutarate <=> 2,3,4,5-Tetrahydrodipicolinate + L-Glutamate + H2O (R07613, EC 2.6.1.83). Catalysed by LL-diaminopimelate aminotransferase: HKW67_03545, HKW67_10240.
  Anthranilate => N-(5-Phospho-D-ribosyl)anthranilate. N-(5-Phospho-D-ribosyl)anthranilate + Diphosphate <=> Anthranilate + 5-Phospho-alpha-D-ribose 1-diphosphate (R01073, EC 2.4.2.18). Catalysed by anthranilate phosphoribosyltransferase: trpD (HKW67_05380).
  Indoleglycerol phosphate => L-Tryptophan. L-Serine + Indoleglycerol phosphate <=> L-Tryptophan + D-Glyceraldehyde 3-phosphate + H2O (R02722, EC 4.2.1.20). Catalysed by tryptophan synthase alpha chain: HKW67_05415; tryptophan synthase beta chain: trpB (HKW67_05400).
  L-Arginine => L-Ornithine + Urea. L-Arginine + H2O <=> L-Ornithine + Urea (R00551, EC 3.5.3.1). Catalysed by arginase: rocF (HKW67_18470).
  D-Fructose 6-phosphate <=> D-Fructose 1,6-bisphosphate. ATP + D-Fructose 6-phosphate <=> ADP + D-Fructose 1,6-bisphosphate (R00756, EC 2.7.1.11). Catalysed by ATP-dependent phosphofructokinase / diphosphate-dependent phosphofructokinase: HKW67_22095.
  Phenylpyruvate => L-Phenylalanine. L-Phenylalanine + 2-Oxoglutarate <=> Phenylpyruvate + L-Glutamate (R00694, EC 2.6.1.1, 2.6.1.57, 2.6.1.9). Catalysed by aspartate aminotransferase: HKW67_11090; histidinol-phosphate aminotransferase: HKW67_14785, HKW67_16435, HKW67_17725; aromatic-amino-acid transaminase: HKW67_15345.
  Prephenate => L-Arogenate. Oxaloacetate + L-Arogenate <=> L-Aspartate + Prephenate (R01731, EC 2.6.1.57). Catalysed by aromatic-amino-acid transaminase: HKW67_15345.
  O-Acetyl-L-serine + Hydrogen sulfide => L-Cysteine. O-Acetyl-L-serine + Hydrogen sulfide <=> L-Cysteine + Acetate (R00897, EC 2.5.1.47). Catalysed by cysteine synthase: cysK (HKW67_14240).
  D-Ribose 5-phosphate => 5-Phospho-alpha-D-ribose 1-diphosphate. ATP + D-Ribose 5-phosphate <=> AMP + 5-Phospho-alpha-D-ribose 1-diphosphate (R01049, EC 2.7.6.1). Catalysed by ribose-phosphate pyrophosphokinase: HKW67_08310.
  L-Aspartate <=> Oxaloacetate. L-Aspartate + 2-Oxoglutarate <=> Oxaloacetate + L-Glutamate (R00355, EC 2.6.1.1). Catalysed by aspartate aminotransferase: HKW67_11090.
  L-Aspartate => L-Asparagine. ATP + L-Aspartate + L-Glutamine + H2O <=> AMP + Diphosphate + L-Asparagine + L-Glutamate (R00578, EC 6.3.5.4). Catalysed by asparagine synthase (glutamine-hydrolysing): asnB (HKW67_00650), asnB (HKW67_12265).
  L-Serine => Pyruvate. L-Serine <=> Pyruvate + Ammonia (R00220, EC 4.3.1.17). Catalysed by L-serine dehydratase: sdaAA (HKW67_10875), sdaAB (HKW67_10880).
  O-Phospho-L-serine => L-Cysteine. O-Phospho-L-serine + Hydrogen sulfide <=> L-Cysteine + Orthophosphate (R07274, EC 2.5.1.47). Catalysed by cysteine synthase: cysK.
  O-Acetyl-L-serine => S-Sulfo-L-cysteine. O-Acetyl-L-serine + Thiosulfate <=> S-Sulfo-L-cysteine + Acetate (R03132, EC 2.5.1.144). Catalysed by S-sulfo-L-cysteine synthase (O-acetyl-L-serine-dependent): cysM (HKW67_18130).
  L-Histidinol => L-Histidine. L-Histidinol + 2 NAD+ + H2O <=> L-Histidine + 2 NADH + 2 H+ (R01158, EC 1.1.1.23). Catalysed by histidinol dehydrogenase: hisD.
  L-Leucine <=> 4-Methyl-2-oxopentanoate. L-Leucine + 2-Oxoglutarate <=> 4-Methyl-2-oxopentanoate + L-Glutamate (R01090, EC 2.6.1.42). Catalysed by branched-chain amino acid aminotransferase: HKW67_16790.

## Modules complete in this genome
  Lysine biosynthesis, DAP aminotransferase pathway, aspartate => lysine (M00527)
  Cysteine biosynthesis, serine => cysteine (M00021)
  Tryptophan biosynthesis, chorismate => tryptophan (M00023)
  Tyrosine biosynthesis, chorismate => HPP => tyrosine (M00025)
  Histidine biosynthesis, PRPP => histidine (M00026)
  Ornithine biosynthesis, glutamate => ornithine (M00028)
  Cysteine biosynthesis, homocysteine + serine => cysteine (M00338)
  Citrate cycle, first carbon oxidation, oxaloacetate => 2-oxoglutarate (M00010)
  Glycolysis, core module involving three-carbon compounds (M00002)
  PRPP biosynthesis, ribose-5P => PRPP (M00005)
  Lysine biosynthesis, succinyl-DAP pathway, aspartate => lysine (M00016)
  Arginine biosynthesis, ornithine => arginine (M00844)
